Ascorbate and aldarate metabolism in Mannheimia succiniciproducens (strain MBEL55E)
Subsystem of Path2Models BMID000000141499, a genome-scale metabolic model of Mannheimia succiniciproducens (strain MBEL55E). It holds 16 reactions and 27 genes.
The model assigns no subsystems; reactions are grouped by the KEGG pathway of their KEGG reaction, so a group may be only a fragment of its pathway. Arrows are two-way because the pipeline did not curate directions.

1. L-ribulose-5-phosphate 4-epimerase, EC 5.1.3.4
   D-xylulose 5-phosphate(2-) <=> L-ribulose 5-phosphate(2-)  (intracellular)
   Genes: MS0046 or MetaCyc_GHGM_48_MONOMER
   KEGG R05850

2. L-ribulose-5-phosphate 3-epimerase, EC 5.-.-.-, 5.1.3.1, 5.1.3.22
   L-xylulose 5-phosphate(2-) <=> L-ribulose 5-phosphate(2-)  (intracellular)
   Genes: MS0047 or MetaCyc_GHGM_49_MONOMER
   KEGG R03244

3. 3-Dehydro-L-gulonate:NAD+ 2-oxidoreductase, EC 1.1.1.130
   H(+) + NADH(2-) + 2,3-diketogulonate <=> 3-dehydro-L-gulonate + NAD(+)  (intracellular)
   Genes: MS0054 or MetaCyc_GHGM_56_MONOMER
   KEGG R02637

4. ATP:3-dehydro-L-gulonate 6-phosphotransferase, EC 2.7.1.53
   H(+) + 3-dehydro-L-gulonate 6-phosphate + ADP <=> ATP + 3-dehydro-L-gulonate  (intracellular)
   Genes: MS0048 or MetaCyc_GHGM_50_MONOMER
   KEGG R07127

5. 3-Dehydro-L-gulonate:NADP+ 2-oxidoreductase, EC 1.1.1.130
   H(+) + NADPH + 2,3-diketogulonate <=> NADP(+) + 3-dehydro-L-gulonate  (intracellular)
   Genes: MS0054 or MetaCyc_GHGM_56_MONOMER
   KEGG R02639

6. 2,5-dioxopentanoate:NADP+ 5-oxidoreductase, EC 1.2.1.-, 1.2.1.26, 1.2.1.3
   H2O + NADP(+) + 2,5-dioxopentanoate <=> 2 H(+) + 2-oxoglutarate + NADPH  (intracellular)
   Genes: MS2132
   KEGG R00264

7. D-Glucuronolactone:NAD+ oxidoreductase, EC 1.2.1.3
   3 H(+) + NADH(2-) + D-glucarate <=> D-glucurono-6,3-lactone + 2 H2O + NAD(+)  (intracellular)
   Genes: MS2132
   KEGG R02957

8. R07671, EC 2.7.1.69
   ascorbate + Protein N(pi)-phospho-L-histidine <=> Protein histidine + L-ascorbate-6-phosphate  (intracellular)
   Genes: MS0021 or MS0022 or MS0149 or MS0150 or MS0151
   KEGG R07671

9. R07677, EC 3.1.1.-
   H2O + L-ascorbate-6-phosphate <=> H(+) + 3-dehydro-L-gulonate 6-phosphate  (intracellular)
   Genes: MS0023 or MetaCyc_GHGM_25_MONOMER
   KEGG R07677

10. 3-dehydro-L-gulonate-6-phosphate carboxy-lyase, EC 4.1.1.85
   H(+) + 3-dehydro-L-gulonate 6-phosphate <=> L-xylulose 5-phosphate(2-) + CO(2)  (intracellular)
   Genes: MS0056 or MS0020 or MetaCyc_GHGM_22_MONOMER or MetaCyc_GHGM_58_MONOMER
   KEGG R07125

11. R03277, EC 4.1.2.20
   pyruvate + 2-hydroxy-3-oxopropanoate <=> 2-dehydro-3-deoxy-D-glucarate(2-)  (intracellular)
   Genes: MS0691
   KEGG R03277

12. D-glucarate hydro-lyase, EC 4.2.1.40
   H2O + 2-dehydro-3-deoxy-D-glucarate(2-) <=> D-glucarate  (intracellular)
   Genes: MS0689
   KEGG R08056

13. D-Glucarate hydro-lyase, EC 4.2.1.40
   H2O + 5-dehydro-4-deoxy-D-glucarate(2-) <=> D-glucarate  (intracellular)
   Genes: MS0689 or MetaCyc_GHGM_711_MONOMER
   KEGG R02752

14. 5-Dehydro-4-deoxy-D-glucarate tartronate-semialdehyde-lyase, EC 4.1.2.20
   pyruvate + 2-hydroxy-3-oxopropanoate <=> 5-dehydro-4-deoxy-D-glucarate(2-)  (intracellular)
   Genes: MS0691 or MetaCyc_GHGM_713_MONOMER
   KEGG R02754

15. galactarate hydro-lyase (5-dehydro-4-deoxy-D-glucarate-forming), EC 4.2.1.42
   H2O + 5-dehydro-4-deoxy-D-glucarate(2-) <=> D-galactarate  (intracellular)
   Genes: MS0695 or MetaCyc_GHGM_717_MONOMER
   KEGG R05608

16. L-Gulono-1,4-lactone lactonohydrolase, EC 3.1.1.17, 3.1.1.25
   H2O + L-gulono-1,4-lactone <=> H(+) + L-gulonate  (intracellular)
   Genes: MS0684
   KEGG R02933